Glyoxylate Metabolism in an organism or community that the file does not name
Subsystem of modelTryMod (ZenglerLab/Thauera), a genome-scale metabolic model of an organism or community that the file does not name. It holds 4 reactions and 5 genes.

1. Glyoxalate carboligase, EC 4.1.1.47
   H+ + 2 Glyoxylate => 2-Hydroxy-3-oxopropanoate + CO2  (cytosol)
   Genes: (TMZ1T_RS06365) or (TMZ1T_RS13230) or (TMZ1T_RS14715)

2. Glycolate dehydrogenase (NAD), EC 1.1.1.26, 1.1.1.29, 1.1.1.79
   H+ + Glyoxylate + Nicotinamide adenine dinucleotide - reduced => Glycolate + Nicotinamide adenine dinucleotide  (cytosol)
   Genes: TMZ1T_RS05605

3. Glycolate dehydrogenase (NADP), EC 1.1.1.79
   H+ + Glyoxylate + Nicotinamide adenine dinucleotide phosphate - reduced => Glycolate + Nicotinamide adenine dinucleotide phosphate  (cytosol)
   Genes: TMZ1T_RS05605

4. Glycerate kinase, EC 2.7.1.31
   ATP + (R)-Glycerate => H+ + 3-Phospho-D-glycerate + ADP  (cytosol)
   Genes: TMZ1T_RS00695

Genes: TMZ1T_RS06365, TMZ1T_RS13230, TMZ1T_RS14715, TMZ1T_RS05605, TMZ1T_RS00695